One subsystem of UO_31 (SysBioChalmers/EnzymeConstrained_humanModels), a genome-scale metabolic model of Homo sapiens: 27 reactions and 32 genes.

1. HMR_1568, EC 1.2.1.4, 1.2.1.5
   acetaldehyde + H2O + NAD+ -> acetate + 2 H+ + NADH  (cytosol)
   Genes: ALDH3B1 or ALDH1A3
   Evidence: PMID 11790142, 2060039, 2549038, 4387261, 8155713, 8328987

2. HMR_4087, EC 1.1.1.38, 1.1.1.39
   malate + NAD+ -> CO2 + NADH + pyruvate  (mitochondria)
   Genes: ME2 or ME3
   Evidence: PMID 15989682, 16171388, 4407365, 4778267, 7757881, 8106447

3. HMR_4143, EC 6.4.1.1
   ATP + HCO3- + pyruvate -> ADP + H+ + OAA + Pi  (mitochondria)
   Genes: PC
   Evidence: PMID 12437512, 7918683

4. HMR_4103, EC 4.1.1.32
   GTP + OAA -> CO2 + GDP + PEP  (mitochondria)
   Genes: PCK2
   Evidence: PMID 11851336, 14505680, 728402, 8325643, 8645161

5. HMR_4280, EC 1.1.1.27
   H+ + NADH + pyruvate <-> L-lactate + NAD+  (mitochondria)
   Genes: LDHB or LDHA or UEVLD
   Evidence: PMID 12042361, 17045662, 7449128, 9927705, 18253497

6. HMR_4089, EC 1.1.1.38, 1.1.1.40
   malate + NADP+ -> CO2 + NADPH + pyruvate  (cytosol)
   Genes: RWDD2A or ME1
   Evidence: PMID 15989682, 16171388, 1935931, 4407365, 4778267, 7757881, 8106447

7. HMR_8512, EC 1.1.2.4
   D-lactate + NAD+ <-> H+ + NADH + pyruvate  (cytosol)
   Genes: LDHD

8. HMR_4091, EC 1.1.1.38, 1.1.1.40
   malate + NADP+ -> CO2 + NADPH + pyruvate  (mitochondria)
   Genes: ME2 or ME3
   Evidence: PMID 15989682, 16171388, 1935931, 4407365, 4778267, 7757881, 8106447

9. HMR_4193, EC 2.7.1.40
   CDP + H+ + PEP -> CTP + pyruvate  (cytosol)
   Genes: PKM
   Evidence: PMID 1009117, 7154942

10. HMR_8506, EC 1.2.1.3
   H2O + lactaldehyde + NAD+ -> 2 H+ + L-lactate + NADH  (mitochondria)
   Genes: ALDH3A2 or ALDH2 or ALDH1B1 or ALDH9A1 or ALDH7A1

11. HMR_8511, EC 3.1.2.6
   (R)-S-lactoylglutathione + H2O -> D-lactate + GSH + H+  (mitochondria)
   Genes: HAGH or HAGHL

12. HMR_8516
   DHAP -> methylglyoxal + Pi  (cytosol)
   Genes: AUH

13. HMR_3853, EC 4.4.1.5
   GSH + methylglyoxal -> (R)-S-lactoylglutathione  (cytosol)
   Genes: GLO1 or GLOD4

14. HMR_3857, EC 3.1.2.6
   (R)-S-lactoylglutathione + H2O -> D-lactate + GSH + H+  (cytosol)
   Genes: HAGH or HAGHL

15. (R)-Lactate:Ferricytochrome-C 2-Oxidoreductase, EC 1.1.2.4
   D-lactate [cytosol] + 2 ferricytochrome C [mitochondria] -> 2 ferrocytochrome C [mitochondria] + 2 H+ [cytosol] + pyruvate [cytosol]
   Genes: LDHD or CYB5D1

16. HMR_8502, EC 1.1.1.1
   (R)-S-lactoylglutathione + H+ + NADH <-> D-lactaldehyde + GSH + NAD+  (cytosol)
   Genes: ADHFE1 or ADH5

17. HMR_8504, EC 1.2.1.3
   D-lactaldehyde + H2O + NAD+ -> D-lactate + 2 H+ + NADH  (cytosol)
   Genes: ALDH3A2 or ALDH2 or ALDH1B1 or ALDH9A1 or ALDH7A1

18. HMR_8509, EC 1.1.1.21, 1.1.1.2
   D-lactaldehyde + H+ + NADPH -> NADP+ + propane-1,2-diol  (cytosol)
   Genes: AKR7A2 or AKR1B1 or AKR1A1

19. HMR_8507
   NAD+ + propane-1,2-diol -> D-lactaldehyde + H+ + NADH  (cytosol)
   Genes: ADHFE1 or PTGR3 or ADH5

20. HMR_8508
   NAD+ + propane-1,2-diol -> H+ + lactaldehyde + NADH  (cytosol)
   Genes: ADHFE1 or PTGR3 or ADH5

21. Propane-1, 2-Diol:NAD+ 1-Oxidoreductase, EC 1.1.1.21
   H+ + lactaldehyde + NADPH -> NADP+ + propane-1,2-diol  (cytosol)
   Genes: AKR1B1 or AKR1B10

22. HMR_8503, EC 1.2.1.4, 1.2.1.5
   H2O + lactaldehyde + NAD+ -> 2 H+ + L-lactate + NADH  (cytosol)
   Genes: ALDH3B1 or ALDH3A2 or ALDH9A1 or ALDH7A1 or ALDH1A3

23. HMR_8514, EC 1.1.2.4
   2 ferricytochrome C [mitochondria] + L-lactate [cytosol] -> 2 ferrocytochrome C [mitochondria] + 2 H+ [cytosol] + pyruvate [cytosol]
   Genes: LDHD or CYB5D1

24. HMR_3854, EC 1.1.1.21
   H+ + methylglyoxal + NADH -> lactaldehyde + NAD+  (cytosol)
   Genes: AKR1B1 or AKR1B10

25. HMR_8497, EC 1.1.1.21, 1.1.1.2
   H+ + methylglyoxal + NADPH -> hydroxyacetone + NADP+  (cytosol)
   Genes: AKR7A2 or AKR1B1 or AKR1A1

26. HMR_8500, EC 1.1.1.21, 1.1.1.2
   H+ + hydroxyacetone + NADPH -> NADP+ + propane-1,2-diol  (cytosol)
   Genes: AKR7A2 or AKR1B1 or AKR1A1

27. HMR_8501, EC 1.1.1.79, 1.1.1.81
   H+ + methylglyoxal + NADPH -> D-lactaldehyde + NADP+  (cytosol)
   Genes: GRHPR

Genes: ALDH3B1, ALDH1A3, GLO1, GLOD4, AKR1B1, AKR1B10, HAGH, HAGHL, LDHD, CYB5D1, ME2, ME3, RWDD2A, ME1, PCK2, PC, PKM, AKR7A2, AKR1A1, GRHPR, ADHFE1, ADH5, ALDH3A2, ALDH9A1, ALDH7A1, ALDH2, ALDH1B1, PTGR3, AUH, LDHB, LDHA, UEVLD

Subsystem: Pyruvate metabolism